Carnitine metabolism in Saccharomyces cerevisiae S288C
Subsystem of GECKO model of The Consensus Genome-Scale Metabolic Model of Yeast (SchubertP/DeleteriousGenes), a genome-scale metabolic model of Saccharomyces cerevisiae S288C. It holds 4 reactions and 3 genes.

1. carnitine O-acetyltransferase (CSNATm), EC 2.3.1.7
   CoA + O-acetylcarnitine + 0.26031 Carnitine O-acetyltransferase, mitochondrial => (R)-carnitine + acetyl-CoA  (mitochondrion)
   Genes: CAT2 [YML042W]

2. carnitine O-acetyltransferase (CSNATp), EC 2.3.1.7
   (R)-carnitine [peroxisome] + acetyl-CoA [peroxisome] + 0.26031 Carnitine O-acetyltransferase, mitochondrial [mitochondrion] => CoA [peroxisome] + O-acetylcarnitine [peroxisome]
   Genes: CAT2 [YML042W]

3. carnitine O-acetyltransferase (iso1) (CSNATr_iso1), EC 2.3.1.7
   (R)-carnitine + acetyl-CoA + 0.224359 Putative mitochondrial carnitine O-acetyltransferase => CoA + O-acetylcarnitine  (cytoplasm)
   Genes: YAT1 [YAR035W]
   Evidence: PMID 11329169 Closed in the default model.

4. carnitine O-acetyltransferase (iso2) (CSNATr_iso2), EC 2.3.1.7
   (R)-carnitine + acetyl-CoA + 0.358825 Carnitine O-acetyltransferase YAT2 => CoA + O-acetylcarnitine  (cytoplasm)
   Genes: YAT2 [YER024W]
   Evidence: PMID 11329169 Closed in the default model.